Urea cycle in Streptococcus agalactiae FSL S3 128
Subsystem of AGORA2 Streptococcus agalactiae FSL S3 128, a genome-scale metabolic model of Streptococcus agalactiae FSL S3 128, version 2.01. It holds 5 reactions and 5 genes.

reaction | equation | compartment | EC | gene rule | PMID
G5SADs: L-Glutamate 5-Semialdehyde Dehydratase (Spontaneous) | L-Glutamate 5-semialdehyde → 1-Pyrroline-5-carboxylate + H2O + H+ | cytosol | - | - | -
GLYAMDTRc: Glycine Amidinotransferase, Cytosolic | L-arginine + Glycine ⇌ guanidinoacetic acid + Ornithine | cytosol | 2.1.4.1 | SAG0033_RS0101125 or fsa [WP_000873297.1] or SAG0033_RS0100035 | -
OCBT: ornithine carbamoyltransferase | Carbamoyl phosphate + Ornithine ⇌ L-citrulline + H+ + phosphate | cytosol | 2.1.3.3 | 1154791.3.1471_21.peg or 1154791.3.756_21.peg | -
ORNDC: Ornithine Decarboxylase | H+ + Ornithine → CO2 + Putrescine | cytosol | 4.1.1.17 | - | -
SPMS: Spermidine Synthase | S-Adenosylmethioninamine + Putrescine → 5-Methylthioadenosine + H+ + Spermidine | cytosol | 2.5.1.16 | - | -